Beta-alanine metabolism in Shewanella sp. S7
Subsystem of Shewanella_sp_S7_bc7_testmultiplegenomes (TheMEMOLab/SalmonMicrobialGenomeAtlas_SMGA), a genome-scale metabolic model of Shewanella sp. S7. It holds 4 reactions and 3 genes.

1. Aminobutyraldehyde Dehydrogenase, EC 1.2.1.-, 1.2.1.19, 1.2.1.3
   4-Aminobutanal + H2O + NAD+ => 4-Aminobutanoate + 2 H+ + NADH  (cytosol)
   Genes: Shewanella_sp._S7_bc7__testmultiplegenomes.RAST.CDS.1577 or Shewanella_sp._S7_bc7__testmultiplegenomes.RAST.CDS.2858

2. 4-Aminobutyraldehyde:nad[c]+ oxidoreductase
   4-Aminobutanal + H2O + NADP+ <=> 4-Aminobutanoate + 2 H+ + NADPH  (cytosol)
   Genes: Shewanella_sp._S7_bc7__testmultiplegenomes.RAST.CDS.2858 or Shewanella_sp._S7_bc7__testmultiplegenomes.RAST.CDS.1577

3. Beta-Aminopropion Aldehyde:NAD+ Oxidoreductase
   beta-Aminopropion aldehyde + H2O + NAD+ => beta-alanine + 2 H+ + NADH  (cytosol)
   Genes: Shewanella_sp._S7_bc7__testmultiplegenomes.RAST.CDS.1577 or Shewanella_sp._S7_bc7__testmultiplegenomes.RAST.CDS.2858

4. B-alanine-pyruvate aminotransferase, EC 2.6.1.18
   beta-alanine + Pyruvate <=> L-alanine + 3-oxopropanoate  (cytosol)
   Genes: Shewanella_sp._S7_bc7__testmultiplegenomes.RAST.CDS.3802

Genes: Shewanella_sp._S7_bc7__testmultiplegenomes.RAST.CDS.1577, Shewanella_sp._S7_bc7__testmultiplegenomes.RAST.CDS.2858, Shewanella_sp._S7_bc7__testmultiplegenomes.RAST.CDS.3802